KBase model GCF_000187005.1, a genome-scale metabolic model of Thermus scotoductus SA-01: subsystems with one or two reactions
The model file names no subsystems; reactions are grouped by the subsystem or pathway that their identifiers have in BiGG, VMH, KEGG or MetaCyc, so a group may be only a fragment of its pathway.

- S-Ribosylhomocysteine → Homocysteine + 4-5-dihydroxy-2-3-pentanedione in the cytosol. S-ribosylhomocysteine lyase (EC 4.4.1.21), encoded by TSC_RS09465.
Subsystem: S-adenosyl-L-methionine cycle I

- Glycerol-3-phosphate + Ubiquinone-8 → Glycerone-phosphate + Ubiquinol-8 in the cytosol. sn-glycerol 3-phosphate:ubiquinone-8 oxidoreductase (EC 1.1.5.3, 1.1.99.5), encoded by TSC_RS09390.
- Glycerol-3-phosphate + 2-Demethylmenaquinone 8 → Glycerone-phosphate + 2-Demethylmenaquinol 8 in the cytosol. anaerobic glycerol-3-phosphate dehydrogenase (EC 1.1.5.3, 1.1.99.5), encoded by TSC_RS09390.
Subsystem: glycerol-3-phosphate to cytochrome bo oxidase electron transfer

- H2O + PPi → 2 Phosphate + H+ in the cytosol. diphosphate phosphohydrolase (EC 3.6.1.1), encoded by TSC_RS12290.
Subsystem: (aminomethyl)phosphonate degradation

- NADH + H+ + 2 NO ⇌ H2O + NAD + Nitrous oxide in the cytosol. nitrous-oxide:NAD+ oxidoreductase (EC 1.7.1.14), encoded by TSC_RS08630 or TSC_RS08625.
- H2O + Cytochrome c3+ + NO ⇌ 2 H+ + Nitrite + Cytochrome c2+ in the cytosol. nitric-oxide:ferricytochrome-c oxidoreductase (EC 1.7.2.1), encoded by TSC_RS08615.
Subsystem: Nitrogen metabolism

- H2S2O3 + O-Acetyl-L-serine + trdrd → Acetate + H+ + Sulfite + L-Cysteine + trdox in the cytosol. O3-acetyl-L-serine:thiosulfate 2-amino-2-carboxyethyltransferase (reducing, L-cysteine-forming) (EC 2.5.1.47, 2.5.1.49), encoded by TSC_RS00160.
Subsystem: Cysteine Metabolism

- H2O [cytosol] → H2O [extracellular space]. H2Ot5, no gene assigned.
Subsystem: Transport, Vacuolar

- H2O + Inositol 1-phosphate → Phosphate + L-Inositol in the cytosol. 1D-myo-Inositol 1-phosphate phosphohydrolase (EC 3.1.3.25), encoded by TSC_RS10575.
- H2O + Inositol 4-phosphate → Phosphate + L-Inositol in the cytosol. 1D-myo-Inositol 4-phosphate phosphohydrolase (EC 3.1.3.25), encoded by TSC_RS10575.
Subsystem: Inositol phosphate metabolism

- S-Dihydroorotate + Menaquinone 8 → Orotate + Menaquinol 8 in the cytosol. dihydroorotic acid (menaquinone-8) (EC 1.3.3.1), encoded by TSC_RS08980.
Subsystem: Purine and Pyrimidine Biosynthesis

- UDP-N-acetyl-D-mannosamine + Undecaprenyl diphospho N-acetyl-glucosamine ⇌ UDP + N-Acetyl-beta-D-mannosaminyl-1,4-N-acetyl-D- glucosaminyldiphosphoundecaprenol in the cytosol. UDP-N-acetyl-D-mannosamine:N-acetyl-beta-D-glucosaminyldiphosphoundecaprenol beta-1,4-N-acetylmannosaminyltransferase (EC 2.4.1.187), encoded by TSC_RS03020.
Subsystem: poly(ribitol phosphate) wall teichoic acid biosynthesis I (B. subtilis)

- L-Glutamate + L-3-Cyanoalanine ⇌ H2O + gamma-Glutamyl-beta-cyanoalanine in the cytosol. (5-Glutamyl)-peptide:amino-acid 5-glutamyltransferase (EC 2.3.2.2), encoded by TSC_RS05925.
Subsystem: Cyanoamino acid metabolism

- Pyruvate + L-Aspartate4-semialdehyde → 2 H2O + H+ + Dihydrodipicolinate in the cytosol. L-Aspartate-4-semialdehyde hydro-lyase (adding pyruvate and cyclizing) (EC 4.2.1.52), encoded by TSC_RS04375.
Subsystem: L-lysine biosynthesis I

- Glycerol [cytosol] ⇌ Glycerol [extracellular space]. glycerol transport in/out via diffusion reversible, encoded by TSC_RS03320.
Subsystem: glycerol degradation I

- Muconolactone ⇌ H+ + cis,cis-Muconate in the cytosol. 2,5-Dihydro-5-oxofuran-2-acetate lyase (decyclizing) (EC 5.5.1.1), encoded by TSC_RS02010.
Subsystem: catechol degradation to beta-ketoadipate

- Isopentenyldiphosphate + all-trans-Hexaprenyl diphosphate → PPi + H+ + all-trans-Heptaprenyl diphosphate in the cytosol. trans-hexaprenyltranstransferase (EC 2.5.1.-, 2.5.1.30), encoded by TSC_RS10835.
Subsystem: Teichoic acid biosynthesis

- Glycerol-3-phosphate + strcoa → CoA + 1-octadecanoyl-sn-glycerol 3-phosphate in the cytosol. acyl-CoA:sn-glycerol-3-phosphate 1-O-acyltransferase (EC 2.3.1.15), encoded by TSC_RS01765 and TSC_RS04180 and TSC_RS04670.
Subsystem: superpathway of phospholipid biosynthesis I (bacteria)

- Sedoheptulose 1,7-bisphosphate ⇌ Glycerone-phosphate + D-Erythrose4-phosphate in the cytosol. Sedoheptulose 1,7-bisphosphate D-glyceraldehyde-3-phosphate-lyase (EC 4.1.2.-, 4.1.2.13), encoded by TSC_RS09790.
- D-fructose-6-phosphate + Glyceraldehyde3-phosphate ⇌ D-Xylulose5-phosphate + D-Erythrose4-phosphate in the cytosol. D-Fructose 6-phosphate:D-glyceraldehyde-3-phosphate glycolaldehyde transferase (EC 2.2.1.1), encoded by TSC_RS09805.
Subsystem: Carbon fixation in photosynthetic organisms

- ATP + NH3 + Undecaprenyl-diphospho-N-acetylmuramoyl-(N-acetylglucosamine)-L-alanyl-D-glutamyl-L-lysyl-D-alanyl-D-alanine → ADP + Phosphate + H+ + Undecaprenyl-diphospho-N-acetylmuramoyl-(N-acetylglucosamine)-L-alanyl-D-glutaminyl-L-lysyl-D-alanyl-D-alanine in the cytosol. Undecaprenyl-diphospho-N-acetylmuramoyl-(N-acetylglucosamine)- (EC 6.3.1.2), encoded by TSC_RS02505.
Subsystem: Peptidoglycan Metabolism

- H2O + Benzamide → NH3 + Benzoate in the cytosol. Acylamide aminohydrolase (EC 3.5.1.4), encoded by TSC_RS06690.
- H2O + 4-Nitrophenyl phosphate → Phosphate + PNP in the cytosol. 4-Nitrophenyl phosphate phosphohydrolase (EC 3.1.3.1, 3.1.3.2, 3.1.3.41), encoded by TSC_RS03910.
Subsystem: Aminobenzoate degradation

- APS + trdrd → AMP + H+ + Sulfite + trdox in the cytosol. AMP,sulfite:thioredoxin-disulfide oxidoreductase(adenosine-5'-phosphosulfate-forming) (EC 1.8.4.10), encoded by TSC_RS05790.
- 3-phosphoadenylylsulfate + trdrd → Adenosine 3-5-bisphosphate + H+ + Sulfite + trdox in the cytosol. adenosine 3',5'-bisphosphate,sulfite:oxidized-thioredoxin oxidoreductase (3'-phosphoadenosine-5'-phosphosulfate -forming) (EC 1.8.4.8), encoded by TSC_RS05790.
Subsystem: Sulfur metabolism

- NAD + Homoisocitrate ⇌ NADH + H+ + Oxaloglutarate in the cytosol. (1R,2S)-1-hydroxybutane-1,2,4-tricarboxylate:NAD+ oxidoreductase (decarboxylating) (EC 1.1.1.155, 1.1.1.87), encoded by TSC_RS10125.
- NADPH + NH3 + 2 H+ + tetrahydrodipicolinate → NADP + meso-2,6-Diaminopimelate in the cytosol. diaminopimelate dehydrogenase, no gene assigned.
Subsystem: Threonine and Lysine Metabolism

- 2 H+ + 2 O2- → O2 + H2O2 in the cytosol. Superoxide:superoxide oxidoreductase (EC 1.15.1.1), encoded by TSC_RS04095.
Subsystem: superoxide radicals degradation

- H2O + GTP → Formate + H+ + 7,8-Dihydroneopterin 3'-triphosphate in the cytosol. GTP 7,8-8,9-dihydrolase (EC 3.5.4.16), encoded by TSC_RS11825.
- 1-4-Dihydroxy-2-naphthoate + Farnesylfarnesylgeraniol → CO2 + PPi + 2-Demethylmenaquinol 8 in the cytosol. 1,4-dihydroxy-2-naphthoate octaprenyltransferase (EC 2.5.1.74), no gene assigned.
Subsystem: superpathway of chorismate metabolism

- 2-Oxo-6-aminocaproate → H2O + H+ + delta1-Piperideine-2-carboxylate in the cytosol. 6-Amino-2-oxohexanoate cyclation, no gene assigned.
- NADH + H+ + Crotonyl-CoA → NAD + Butyryl-CoA in the cytosol. Butanoyl-CoA:(acceptor) 2,3-oxidoreductase (EC 1.3.1.44, 1.3.8.1), encoded by TSC_RS06370 and TSC_RS04405 and TSC_RS12140 and TSC_RS05855 and TSC_RS00895.
Subsystem: Lysine degradation

- Fumarate + Menaquinol 8 ⇌ Succinate + Menaquinone 8 in the cytosol. fumarate reductase (EC 1.3.99.1), encoded by TSC_RS09290 or (TSC_RS09295 and TSC_RS09300) or (TSC_RS09290 and TSC_RS09285 and TSC_RS08690).
- Fumarate + 2-Demethylmenaquinol 8 ⇌ Succinate + 2-Demethylmenaquinone 8 in the cytosol. fumarate reductase (EC 1.3.99.1), encoded by TSC_RS09290 or (TSC_RS09295 and TSC_RS09300) or (TSC_RS09290 and TSC_RS09285 and TSC_RS08690).
Subsystem: Citric Acid Cycle

- Phosphate + Acetyl-CoA ⇌ CoA + Acetylphosphate in the cytosol. acetyl-CoA:phosphate acetyltransferase (EC 2.3.1.8), encoded by TSC_RS04455.
Subsystem: Taurine and hypotaurine metabolism

- NADH [cytosol] + 4.5 H+ [cytosol] + Ubiquinone-8 [cytosol] ⇌ NAD [cytosol] + 3.5 H+ [extracellular space] + Ubiquinol-8 [cytosol]. NADH dehydrogenase (ubiquinone-8 & 3.5 protons) (EC 1.6.5.3), encoded by TSC_RS02620 or TSC_RS02220 or (TSC_RS02975 and TSC_RS02955 and TSC_RS02965 and TSC_RS02960 and TSC_RS02920 and TSC_RS02940 and TSC_RS02935 and TSC_RS02930 and TSC_RS02970 and TSC_RS06340 and TSC_RS02980 and TSC_RS02945 and TSC_RS02915 and TSC_RS02925 and TSC_RS02950).
Subsystem: Oxidoreduction of electron transfer metabolites

- Isopentenyldiphosphate + Farnesyldiphosphate → PPi + H+ + trans,trans,cis-Geranylgeranyl diphosphate in the cytosol. Farnesyl diphosphate:Isopentenyl diphosphate farnesyl cistransferase (EC 2.5.1.-), encoded by TSC_RS00900.
Subsystem: rubber biosynthesis

- D-fructose-1-phosphate ⇌ Glycerone-phosphate + D-Glyceraldehyde in the cytosol. D-Fructose 1-phosphate D-glyceraldehyde-3-phosphate-lyase (EC 4.1.2.13), encoded by TSC_RS09790.
- NAD + Sorbitol ⇌ NADH + H+ + D-Fructose in the cytosol. D-Glucitol:NAD+ 2-oxidoreductase (EC 1.1.1.124, 1.1.1.138, 1.1.1.14), encoded by TSC_RS08720.
Subsystem: Fructose and mannose metabolism

- H2O + GSH ⇌ L-Glutamate + Cys-Gly in the cytosol. glutathione gamma-glutamylaminopeptidase (EC 2.3.2.2, 3.4.19.13), encoded by TSC_RS05925.
- H2O + Cys-Gly ⇌ Glycine + L-Cysteine in the cytosol. L-cysteinylglycine dipeptidase (EC 3.4.11.1, 3.4.11.2, 3.4.11.23), encoded by TSC_RS10915 or TSC_RS00555 or (TSC_RS11440 and TSC_RS07660).
Subsystem: Glutathione metabolism

- NAD + 6-Phospho-D-gluconate ⇌ NADH + CO2 + D-Ribulose5-phosphate in the cytosol. rxn11040 (EC 1.1.1.343, 1.1.1.44), encoded by TSC_RS05530.
Subsystem: heterolactic fermentation

- S-Adenosyl-L-methionine + UroporphyrinogenIII ⇌ S-Adenosyl-homocysteine + H+ + Precorrin 1 in the cytosol. S-adenosyl-L-methionine:uroporphyrinogen-III C-methyltransferase (EC 2.1.1.107), encoded by TSC_RS05780.
- S-Adenosyl-L-methionine + Precorrin 1 ⇌ S-Adenosyl-homocysteine + Precorrin 2 in the cytosol. S-adenosyl-L-methionine:precorrin-1 C-methyltransferase (EC 2.1.1.107), encoded by TSC_RS05780.
Subsystem: adenosylcobalamin biosynthesis II (aerobic)

- L-Alanine ⇌ D-Alanine in the cytosol. alanine racemase (EC 5.1.1.1), encoded by TSC_RS12240.
- ATP + 2 D-Alanine → ADP + Phosphate + H+ + Ala-Ala in the cytosol. D-AlanineD-Alanine ligase (ADP-forming) (EC 6.3.2.4), no gene assigned.
Subsystem: D-Alanine metabolism

- ATP + CoA + Acetoacetate → PPi + AMP + H+ + Acetoacetyl-CoA in the cytosol. Acetoacetate:CoA ligase (AMP-forming) (EC 6.2.1.16), encoded by TSC_RS04250 or (TSC_RS02820 and TSC_RS09335 and TSC_RS04470 and TSC_RS02730 and TSC_RS04680).
- Acetyl-CoA + 4-Hydroxybutanoate ⇌ Acetate + 4-Hydroxybutyryl-CoA in the cytosol. acetyl-CoA: 4-hydroxybutanoate CoA transferase (EC 2.8.3.-), encoded by TSC_RS11335.
Subsystem: Butanoate metabolism

- NADH + H+ + Ubiquinone-8 → NAD + Ubiquinol-8 in the cytosol. dihydronicotinamide adenine dinucleotide-coenzyme Q reductase (EC 1.6.5.2, 1.6.5.3, 1.6.5.9), encoded by TSC_RS08685.
- Succinate + Ubiquinone-8 ⇌ Fumarate + Ubiquinol-8 in the cytosol. fumarate reductase complex (i.e. FRD, involved in anaerobic respiration, repressed in aerobic respiration) (EC 1.3.5.1, 1.3.99.1), encoded by TSC_RS09290 or (TSC_RS09295 and TSC_RS09300) or (TSC_RS09290 and TSC_RS09285 and TSC_RS08690).
Subsystem: aerobic respiration I (cytochrome c)

- NAD + CoA + ACTN ⇌ NADH + Acetyl-CoA + H+ + Acetaldehyde in the cytosol. acetyl-CoA:acetoin O-acetyltransferase (EC 2.3.1.190), encoded by TSC_RS06615 and TSC_RS06620.
Subsystem: acetoin degradation

- Isopentenyldiphosphate + Geranylgeranyl diphosphate → PPi + H+ + pendp in the cytosol. geranylgeranyl-diphosphate:isopentenyl-diphosphate transtransferase (EC 2.5.1.81), encoded by TSC_RS10835.
Subsystem: ophiobolin F biosynthesis

- NAD + (R)-3-Hydroxybutanoate ⇌ NADH + H+ + Acetoacetate in the cytosol. (R)-3-Hydroxybutanoate:NAD+ oxidoreductase (EC 1.1.1.30), encoded by TSC_RS04425.
- HMG-CoA ⇌ Acetyl-CoA + Acetoacetate in the cytosol. (S)-3-hydroxy-3-methylglutaryl-CoA acetoacetate-lyase (acetyl-CoA-forming) (EC 4.1.3.4), encoded by TSC_RS09505.
Subsystem: Synthesis and degradation of ketone bodies

- UDP-N-acetylglucosamine + Undecaprenylphosphate ⇌ UMP + Undecaprenyl diphospho N-acetyl-glucosamine in the cytosol. UDP-N-acetyl-D-glucosamine:undecaprenyl-phosphate N-acetyl-D-glucosamine phosphotransferase (EC 2.7.8.33), encoded by TSC_RS02600.
Subsystem: enterobacterial common antigen biosynthesis

- Isopentenyldiphosphate + pendp → PPi + H+ + all-trans-Hexaprenyl diphosphate in the cytosol. PPTT (EC 2.5.1.-, 2.5.1.33), encoded by TSC_RS10835.
Subsystem: Quinone Biosynthesis

- ATP + CoA + ocdca → PPi + AMP + H+ + strcoa in the cytosol. acyl-coenzyme A ligase (EC 6.2.1.3), encoded by TSC_RS02820 and TSC_RS09335 and TSC_RS04470 and TSC_RS02730 and TSC_RS04680.
- ATP + CoA + Myristic acid → PPi + AMP + H+ + Myristoyl-CoA in the cytosol. acyl-coenzyme A ligase (EC 6.2.1.3), encoded by TSC_RS02820 and TSC_RS09335 and TSC_RS04470 and TSC_RS02730 and TSC_RS04680.
Subsystem: long-chain fatty acid activation

- NAD + 3-Hydroxyisobutyrate ⇌ NADH + H+ + 3-Oxo-2-methylpropanoate in the cytosol. 3-Hydroxy-2-methylpropanoate:NAD+ oxidoreductase (EC 1.1.1.31), encoded by TSC_RS01130 or TSC_RS06455.
- NAD + 2-Isopropylmalate → NADH + CO2 + 4MOP in the cytosol. 3-isopropylmalate dehydrogenase, no gene assigned.
Subsystem: Valine, leucine, and isoleucine metabolism

- CO2 + H+ + Succinyl-CoA + Reducedferredoxin ⇌ CoA + 2-Oxoglutarate + Oxidizedferredoxin in the cytosol. 2-oxoglutarate synthase (rev) (EC 1.2.7.3), encoded by TSC_RS00360 or TSC_RS00365.
Subsystem: Central Metabolism

- Fumarate + FADH2 → FAD + Succinate + H+ in the cytosol. Succinate:(acceptor) oxidoreductase (EC 1.3.99.1), encoded by TSC_RS09300 or TSC_RS09295 or (TSC_RS09290 and TSC_RS09285 and TSC_RS08690).
Subsystem: Carbon fixation pathways in prokaryotes

- NAD + CoA + 2-Oxoglutarate ⇌ NADH + CO2 + Succinyl-CoA in the cytosol. 2-Oxoglutarate dehydrogenase complex (EC 1.2.1.M9, 1.2.4.2, 1.8.1.4), encoded by TSC_RS01315 or TSC_RS01325 or TSC_RS01320.
Subsystem: superpathway of cytosolic glycolysis (plants), pyruvate dehydrogenase and TCA cycle

- H+ [extracellular space] + K+ [cytosol] ⇌ H+ [cytosol] + K+ [extracellular space]. potassium transport out via proton antiport (EC 2.A.37.-.-), encoded by TSC_RS07390 or TSC_RS07395.
Subsystem: Channel-type facilitator

- H2O + Acrylamide → NH3 + Acrylate in the cytosol. AMID5 (EC 3.5.1.4), encoded by TSC_RS06690.
Subsystem: Styrene degradation

- AMP + Triphosphate ⇌ ADP + PPi in the cytosol. adenylate kinase (Inorganic triphosphate), encoded by TSC_RS10920.
Subsystem: Nucleotide Metabolism

- Arsenite [cytosol] ⇌ Arsenite [extracellular space]. arsenite transporter via uniport, encoded by TSC_RS00625.
Subsystem: arsenic detoxification (mammals)

- S-Dihydroorotate + Ubiquinone-8 → Orotate + Ubiquinol-8 in the cytosol. (S)-dihydroorotate:quinone oxidoreductase (EC 1.3.3.1, 1.3.5.2), encoded by TSC_RS08980.
Subsystem: superpathway of histidine, purine, and pyrimidine biosynthesis

- K+ [extracellular space] ⇌ K+ [cytosol]. Potassium uptake (EC 1.A.1.-.-), encoded by TSC_RS01225.
Subsystem: Transport, Outer Membrane Porin

- H2O + Indole-3-acetamide → NH3 + Indoleacetate in the cytosol. Indole-3-acetamide amidohydrolase (EC 3.5.1.4), encoded by TSC_RS06690.
Subsystem: Tryptophan metabolism

- ATP + Sedoheptulose7-phosphate ⇌ ADP + H+ + Sedoheptulose 1,7-bisphosphate in the cytosol. ATP:Sedoheptulose 7-phosphate 1-phosphotransferase (EC 2.7.1.11), encoded by TSC_RS12275.
Subsystem: sedoheptulose bisphosphate bypass

- NADP + D-glucose-6-phosphate ⇌ NADPH + H+ + 6-phospho-D-glucono-1-5-lactone in the cytosol. D-glucose-6-phosphate:NADP+ 1-oxidoreductase (EC 1.1.1.363, 1.1.1.49), encoded by TSC_RS05525.
Subsystem: pentose phosphate pathway (oxidative branch) I

- ATP + CoA + octadecenoate → PPi + AMP + Octadecenoyl-CoA in the cytosol. fatty-acid--CoA ligase (octadecenoate), encoded by TSC_RS02820 and TSC_RS09335 and TSC_RS04470 and TSC_RS02730 and TSC_RS04680.
Subsystem: Fatty acid activation

- 3 H+ + kdo2-lipid a + ADP-L-glycero-D-manno-heptose → ADP + heptosyl-kdo2-lipidA in the cytosol. heptosyltransferase I (LPS core synthesis) (EC 2.4.-.-), no gene assigned.
- ADP-L-glycero-D-manno-heptose + heptosyl-kdo2-lipidA → ADP + heptosyl-heptosyl-kdo2-lipidA in the cytosol. heptosyltransferase II (LPS core synthesis) (EC 2.-.-.-), no gene assigned.
Subsystem: Lipid A-core biosynthesis (E. coli K-12)

- UTP + Glucose-1-phosphate → PPi + UDP-glucose in the cytosol. UTP:alpha-D-glucose-1-phosphate uridylyltransferase (EC 2.7.7.9), no gene assigned.
Subsystem: Pentose and glucuronate interconversions

- 6 H2O + 13 NADP + 8 CoA + 7 CO2 + hexadecenoate → 13 NADPH + Acetyl-CoA + 19 H+ + 7 Malonyl-CoA in the cytosol. b-ketoacyl synthetase (n-C16:1), no gene assigned.
Subsystem: Fatty acid synthesis

- H2O + NADP + p-Hydroxybenzaldehyde → NADPH + 2 H+ + 4-Hydroxybenzoate in the cytosol. 4-Hydroxybenzaldehyde:NADP+ oxidoreductase (EC 1.2.1.7), no gene assigned.
Subsystem: Toluene degradation

- Ca2+ [extracellular space] + H+ [cytosol] → Ca2+ [cytosol] + H+ [extracellular space]. calcium transport in/out via proton antiporter (EC 2.A.19.-.-), no gene assigned.
Subsystem: Transport, extracellular

- D-Ribulose5-phosphate → D-Arabinose5-phosphate in the cytosol. D-arabinose-5-phosphate aldose-ketose-isomerase (EC 5.3.1.13), no gene assigned.
Subsystem: superpathway of (Kdo)2-lipid A biosynthesis